Tyrosine metabolism in Lactobacillus helveticus
Subsystem of Lactobacillus helveticus CIRM-BIA 951 (Tjmoutinho/Lactobacillus), a genome-scale metabolic model of Lactobacillus helveticus. It holds 3 reactions and 2 genes.
The model file names no subsystems; reactions are grouped by the subsystem or pathway that their identifiers have in BiGG, VMH, KEGG or MetaCyc, so a group may be only a fragment of its pathway.

1. L-tyrosine carboxy-lyase (tyramine-forming) (rxn00529_c), EC 4.1.1.25, 4.1.1.28
   H+ + L-Tyrosine → CO2 + Tyramine  (cytosol)
   Genes: 1226334_._3_._peg_._189

2. 3,4-Dihydroxy-L-phenylalanine carboxy-lyase (rxn01499_c), EC 4.1.1.25, 4.1.1.28
   H+ + L-Dopa ⇌ CO2 + Dopamine  (cytosol)
   Genes: 1226334_._3_._peg_._189

3. 3,4-Dihydroxyphenylethyleneglycol:NAD+ oxidoreductase (rxn03333_c), EC 1.1.1.1
   NAD + 3,4-Dihydroxyphenylethyleneglycol ⇌ NADH + H+ + 3,4-Dihydroxymandelaldehyde  (cytosol)
   Genes: 1226334_._3_._peg_._1512